Starch and sucrose metabolism in Prevotella bivia DSM 20514
Subsystem of 868129.3 (emmamglass/bacterialvaginosis_interactions), a genome-scale metabolic model of Prevotella bivia DSM 20514. It holds 3 reactions and 8 genes.
The model file names no subsystems; reactions are grouped by the subsystem or pathway that their identifiers have in BiGG, VMH, KEGG or MetaCyc, so a group may be only a fragment of its pathway.
The model names genes by KEGG entries, such as ttz:FHG85_03040. These are probably homologs, not this organism's own genes.

reaction | equation | compartment | EC | gene rule | PMID
1,4-alpha-D-Glucan:orthophosphate alpha-D-glucosyltransferase | Glucose-1-phosphate + Amylose ⇌ Starch + Phosphate | cytosol | 2.4.1.1 | ttz:FHG85_03040 or pfus:ADJ77_05590 or pdn:HMPREF9137_0724 or pdn:HMPREF9137_0463 | -
beta-D-Glucose 1-phosphate 1,6-phosphomutase | beta-D-Glucose 1-phosphate ⇌ beta-D-Glucose 6-phosphate | cytosol | 5.4.2.6 | bzg:C4H11_02055 or pmz:HMPREF0659_A6043 or peo:AS203_06720 | -
Udp-Glucuronate Decarboxylase | H+ + UDPglucuronate → UDP-xylose + CO2 | cytosol | 4.1.1.35 | pit:PIN17_A0152 | -